One subsystem of P1_D11 (Mvgnu/glyclact), a genome-scale metabolic model of an organism or community that the file does not name: 5 reactions and 1 gene.
The model file names no subsystems; reactions are grouped by the subsystem or pathway that their identifiers have in BiGG, VMH, KEGG or MetaCyc, so a group may be only a fragment of its pathway.

reaction | equation | compartment | EC | gene rule | PMID
Dihydropyrimidinase (5,6-dihydrouracil) | 5,6-dihydrouracil + H2O => N-Carbamoyl-beta-alanine + H+ | cytosol | 3.5.2.2 | - | -
Dihydropyrimidinase (dihydrothymine) | 5,6-Dihydrothymine + H2O => 3-Ureidoisobutyrate + H+ | cytosol | 3.5.2.2 | - | -
Beta-ureidopropionase (D-3-amino-isobutanoate forming) | 3-Ureidoisobutyrate + H2O + 2 H+ => D-3-Amino-isobutanoate + CO2 + Ammonium | cytosol | - | IFHBDIEI_00975 | -
Dihydrouracil dehydrogenase (NADP) | 5,6-dihydrouracil + Nicotinamide adenine dinucleotide phosphate <=> H+ + Nicotinamide adenine dinucleotide phosphate - reduced + Uracil | cytosol | 1.3.1.2 | - | -
Dihydrothymin dehydrogenase (NADP) | 5,6-Dihydrothymine + Nicotinamide adenine dinucleotide phosphate <=> H+ + Nicotinamide adenine dinucleotide phosphate - reduced + Thymine | cytosol | 1.3.1.2 | - | -

Subsystem: Pyrimidine catabolism